# Naphthalene degradation - Escherichia coli ABU 83972
KEGG pathway eab00626
Organism: Escherichia coli ABU 83972 (Prokaryotes > Bacteria > Enterobacteria > Escherichia)
Projected from a reference pathway through KEGG orthologs, so not all of it need apply to this organism.
Class: Metabolism > Xenobiotics biodegradation and metabolism

[Reactions]
1-Hydroxymethylnaphthalene => 1-Naphthaldehyde. 1-Hydroxymethylnaphthalene + NAD+ <=> 1-Naphthaldehyde + NADH + H+ (R06917, EC 1.1.1.1). Catalysed by S-(hydroxymethyl)glutathione dehydrogenase / alcohol dehydrogenase: frmA (ECABU_c04390); acetaldehyde dehydrogenase / alcohol dehydrogenase: adhE (ECABU_c15220); alcohol dehydrogenase, propanol-preferring: adhP (ECABU_c17170); alcohol dehydrogenase: ECABU_c40300.
(2-Naphthyl)methanol => 2-Naphthaldehyde. (2-Naphthyl)methanol + NAD+ <=> 2-Naphthaldehyde + NADH + H+ (R06927, EC 1.1.1.1). Catalysed by S-(hydroxymethyl)glutathione dehydrogenase / alcohol dehydrogenase: frmA; acetaldehyde dehydrogenase / alcohol dehydrogenase: adhE; alcohol dehydrogenase, propanol-preferring: adhP; alcohol dehydrogenase: ECABU_c40300.
